EMBL GEMs Thermus scotoductus SA 01: Pyrimidine metabolism
Organism: Thermus scotoductus SA 01
6 reactions and 5 genes.
The model file names no subsystems; reactions are grouped by the subsystem or pathway that their identifiers have in BiGG, VMH, KEGG or MetaCyc, so a group may be only a fragment of its pathway.

1. DCTP deaminase (DCTPD2), EC 3.5.4.13
   CTP + H+ + H2O => Ammonium + UTP  (cytosol)
   Genes: WP_015716556.1

2. Pyrimidine-nucleoside phosphorylase (cytosine) (PYNP1), EC 2.4.2.2
   Cytosine + Alpha-D-Ribose 1-phosphate => Cytidine + Phosphate  (cytosol)
   Genes: WP_015716243.1

3. ITP:cytidine 5'-phosphotransferase (ITCY), EC 2.7.1.48
   Cytidine + ITP => CMP + H+ + IDP  (cytosol)
   Genes: WP_015717316.1

4. Pyruvate kinase(5) (PYK5), EC 2.7.1.40
   H+ + IDP + Phosphoenolpyruvate => ITP + Pyruvate  (cytosol)
   Genes: WP_015715945.1

5. Uridine kinase (ITP:Uridine) (URIK3), EC 2.7.1.48
   ITP + Uridine => H+ + IDP + UMP  (cytosol)
   Genes: WP_015717316.1

6. Thymidylate synthase (FAD dependent) (TMDS3), EC 2.1.1.148
   DUMP + H+ + 5,10-Methylenetetrahydrofolate + NADPH => DTMP + NADP+ + 5,6,7,8-Tetrahydrofolate  (cytosol)
   Genes: WP_015717674.1

Genes: WP_015716556.1, WP_015717316.1, WP_015715945.1, WP_015716243.1, WP_015717674.1